# Fatty acid metabolism - Flavobacterium galactosidilyticum
KEGG pathway fgc01212
Organism: Flavobacterium galactosidilyticum (Prokaryotes > Bacteria > Bacteroidota > Flavobacterium)
The steps and any description are KEGG's general ones. This genome's genes are matched to them by orthology.
Class: Pathway map

Fatty acid biosynthesis, elongation (module M00083, complete in this genome):
1) Acetyl-[acyl-carrier protein] + Malonyl-[acyl-carrier protein] => Acetoacetyl-[acp]. Acetyl-[acyl-carrier protein] + Malonyl-[acyl-carrier protein] <=> Acetoacetyl-[acp] + CO2 + Acyl-carrier protein (R04355, EC 2.3.1.179, 2.3.1.41). Catalysed by 3-oxoacyl-[acyl-carrier-protein] synthase I: LNP27_11570; 3-oxoacyl-[acyl-carrier-protein] synthase II: fabF (LNP27_04755).
2) Acetoacetyl-[acp] => (3R)-3-Hydroxybutanoyl-[acyl-carrier protein]. (3R)-3-Hydroxybutanoyl-[acyl-carrier protein] + NADP+ <=> Acetoacetyl-[acp] + NADPH + H+ (R04533, EC 1.1.1.100). Catalysed by 3-oxoacyl-[acyl-carrier protein] reductase: LNP27_01135, fabG (LNP27_11880).
3) (3R)-3-Hydroxybutanoyl-[acyl-carrier protein] => But-2-enoyl-[acyl-carrier protein]. (3R)-3-Hydroxybutanoyl-[acyl-carrier protein] <=> But-2-enoyl-[acyl-carrier protein] + H2O (R04428, EC 4.2.1.59). Catalysed by 3-hydroxyacyl-[acyl-carrier-protein] dehydratase: LNP27_11565; UDP-3-O-[3-hydroxymyristoyl] N-acetylglucosamine deacetylase / 3-hydroxyacyl-[acyl-carrier-protein] dehydratase: LNP27_11920.
4) But-2-enoyl-[acyl-carrier protein] => Butyryl-[acp]. Butyryl-[acp] + NAD+ <=> But-2-enoyl-[acyl-carrier protein] + NADH + H+ (R04429, EC 1.3.1.9). Catalysed by enoyl-[acyl-carrier protein] reductase / trans-2-enoyl-CoA reductase (NAD+): LNP27_12450; enoyl-[acyl-carrier protein] reductase II: LNP27_07400.
5) Butyryl-[acp] + Malonyl-[acyl-carrier protein] => 3-Oxohexanoyl-[acp]. Butyryl-[acp] + Malonyl-[acyl-carrier protein] <=> 3-Oxohexanoyl-[acp] + CO2 + Acyl-carrier protein (R04952, EC 2.3.1.179, 2.3.1.41). Catalysed by 3-oxoacyl-[acyl-carrier-protein] synthase I: LNP27_11570; 3-oxoacyl-[acyl-carrier-protein] synthase II: fabF.
6) 3-Oxohexanoyl-[acp] => (3R)-3-Hydroxyhexanoyl-[acyl-carrier protein]. (3R)-3-Hydroxyhexanoyl-[acyl-carrier protein] + NADP+ <=> 3-Oxohexanoyl-[acp] + NADPH + H+ (R04953, EC 1.1.1.100). Catalysed by 3-oxoacyl-[acyl-carrier protein] reductase: LNP27_01135, fabG.
7) (3R)-3-Hydroxyhexanoyl-[acyl-carrier protein] => trans-Hex-2-enoyl-[acp]. (3R)-3-Hydroxyhexanoyl-[acyl-carrier protein] <=> trans-Hex-2-enoyl-[acp] + H2O (R04954, EC 4.2.1.59). Catalysed by 3-hydroxyacyl-[acyl-carrier-protein] dehydratase: LNP27_11565; UDP-3-O-[3-hydroxymyristoyl] N-acetylglucosamine deacetylase / 3-hydroxyacyl-[acyl-carrier-protein] dehydratase: LNP27_11920.
8) trans-Hex-2-enoyl-[acp] => Hexanoyl-[acp]. Hexanoyl-[acp] + NAD+ <=> trans-Hex-2-enoyl-[acp] + NADH + H+ (R04955, EC 1.3.1.9). Catalysed by enoyl-[acyl-carrier protein] reductase / trans-2-enoyl-CoA reductase (NAD+): LNP27_12450; enoyl-[acyl-carrier protein] reductase II: LNP27_07400.
9) Hexanoyl-[acp] + Malonyl-[acyl-carrier protein] => 3-Oxooctanoyl-[acp]. Hexanoyl-[acp] + Malonyl-[acyl-carrier protein] <=> 3-Oxooctanoyl-[acp] + CO2 + Acyl-carrier protein (R04957, EC 2.3.1.179, 2.3.1.41). Catalysed by 3-oxoacyl-[acyl-carrier-protein] synthase I: LNP27_11570; 3-oxoacyl-[acyl-carrier-protein] synthase II: fabF.
10) 3-Oxooctanoyl-[acp] => (3R)-3-Hydroxyoctanoyl-[acyl-carrier protein]. (3R)-3-Hydroxyoctanoyl-[acyl-carrier protein] + NADP+ <=> 3-Oxooctanoyl-[acp] + NADPH + H+ (R04536, EC 1.1.1.100). Catalysed by 3-oxoacyl-[acyl-carrier protein] reductase: LNP27_01135, fabG.
11) (3R)-3-Hydroxyoctanoyl-[acyl-carrier protein] => trans-Oct-2-enoyl-[acp]. (3R)-3-Hydroxyoctanoyl-[acyl-carrier protein] <=> trans-Oct-2-enoyl-[acp] + H2O (R04537, EC 4.2.1.59). Catalysed by 3-hydroxyacyl-[acyl-carrier-protein] dehydratase: LNP27_11565; UDP-3-O-[3-hydroxymyristoyl] N-acetylglucosamine deacetylase / 3-hydroxyacyl-[acyl-carrier-protein] dehydratase: LNP27_11920.
12) trans-Oct-2-enoyl-[acp] => Octanoyl-[acp]. Octanoyl-[acp] + NAD+ <=> trans-Oct-2-enoyl-[acp] + NADH + H+ (R04958, EC 1.3.1.9). Catalysed by enoyl-[acyl-carrier protein] reductase / trans-2-enoyl-CoA reductase (NAD+): LNP27_12450; enoyl-[acyl-carrier protein] reductase II: LNP27_07400.
13) Octanoyl-[acp] + Malonyl-[acyl-carrier protein] => 3-Oxodecanoyl-[acp]. Octanoyl-[acp] + Malonyl-[acyl-carrier protein] <=> 3-Oxodecanoyl-[acp] + CO2 + Acyl-carrier protein (R04960, EC 2.3.1.179, 2.3.1.41). Catalysed by 3-oxoacyl-[acyl-carrier-protein] synthase I: LNP27_11570; 3-oxoacyl-[acyl-carrier-protein] synthase II: fabF.
14) 3-Oxodecanoyl-[acp] => (3R)-3-Hydroxydecanoyl-[acyl-carrier protein]. (3R)-3-Hydroxydecanoyl-[acyl-carrier protein] + NADP+ <=> 3-Oxodecanoyl-[acp] + NADPH (R04534, EC 1.1.1.100). Catalysed by 3-oxoacyl-[acyl-carrier protein] reductase: LNP27_01135, fabG.
15) (3R)-3-Hydroxydecanoyl-[acyl-carrier protein] => trans-Dec-2-enoyl-[acp]. (3R)-3-Hydroxydecanoyl-[acyl-carrier protein] <=> trans-Dec-2-enoyl-[acp] + H2O (R04535, EC 4.2.1.59). Catalysed by 3-hydroxyacyl-[acyl-carrier-protein] dehydratase: LNP27_11565; UDP-3-O-[3-hydroxymyristoyl] N-acetylglucosamine deacetylase / 3-hydroxyacyl-[acyl-carrier-protein] dehydratase: LNP27_11920.
16) trans-Dec-2-enoyl-[acp] => Decanoyl-[acp]. Decanoyl-[acp] + NAD+ <=> trans-Dec-2-enoyl-[acp] + NADH + H+ (R04961, EC 1.3.1.9). Catalysed by enoyl-[acyl-carrier protein] reductase / trans-2-enoyl-CoA reductase (NAD+): LNP27_12450; enoyl-[acyl-carrier protein] reductase II: LNP27_07400.
17) Decanoyl-[acp] + Malonyl-[acyl-carrier protein] => 3-Oxododecanoyl-[acp]. Decanoyl-[acp] + Malonyl-[acyl-carrier protein] <=> 3-Oxododecanoyl-[acp] + CO2 + Acyl-carrier protein (R04963, EC 2.3.1.179, 2.3.1.41). Catalysed by 3-oxoacyl-[acyl-carrier-protein] synthase I: LNP27_11570; 3-oxoacyl-[acyl-carrier-protein] synthase II: fabF.
18) 3-Oxododecanoyl-[acp] => (3R)-3-Hydroxydodecanoyl-[acyl-carrier protein]. (3R)-3-Hydroxydodecanoyl-[acyl-carrier protein] + NADP+ <=> 3-Oxododecanoyl-[acp] + NADPH + H+ (R04964, EC 1.1.1.100). Catalysed by 3-oxoacyl-[acyl-carrier protein] reductase: LNP27_01135, fabG.
19) (3R)-3-Hydroxydodecanoyl-[acyl-carrier protein] => trans-Dodec-2-enoyl-[acp]. (3R)-3-Hydroxydodecanoyl-[acyl-carrier protein] <=> trans-Dodec-2-enoyl-[acp] + H2O (R04965, EC 4.2.1.59). Catalysed by 3-hydroxyacyl-[acyl-carrier-protein] dehydratase: LNP27_11565; UDP-3-O-[3-hydroxymyristoyl] N-acetylglucosamine deacetylase / 3-hydroxyacyl-[acyl-carrier-protein] dehydratase: LNP27_11920.
20) trans-Dodec-2-enoyl-[acp] => Dodecanoyl-[acyl-carrier protein]. Dodecanoyl-[acyl-carrier protein] + NAD+ <=> trans-Dodec-2-enoyl-[acp] + NADH + H+ (R04724, EC 1.3.1.9). Catalysed by enoyl-[acyl-carrier protein] reductase / trans-2-enoyl-CoA reductase (NAD+): LNP27_12450; enoyl-[acyl-carrier protein] reductase II: LNP27_07400.
21) Dodecanoyl-[acyl-carrier protein] + Malonyl-[acyl-carrier protein] => 3-Oxotetradecanoyl-[acp]. Dodecanoyl-[acyl-carrier protein] + Malonyl-[acyl-carrier protein] <=> 3-Oxotetradecanoyl-[acp] + CO2 + Acyl-carrier protein (R04726, EC 2.3.1.179, 2.3.1.41). Catalysed by 3-oxoacyl-[acyl-carrier-protein] synthase I: LNP27_11570; 3-oxoacyl-[acyl-carrier-protein] synthase II: fabF.
22) 3-Oxotetradecanoyl-[acp] => (3R)-3-Hydroxytetradecanoyl-[acyl-carrier protein]. (3R)-3-Hydroxytetradecanoyl-[acyl-carrier protein] + NADP+ <=> 3-Oxotetradecanoyl-[acp] + NADPH + H+ (R04566, EC 1.1.1.100). Catalysed by 3-oxoacyl-[acyl-carrier protein] reductase: LNP27_01135, fabG.
23) (3R)-3-Hydroxytetradecanoyl-[acyl-carrier protein] => trans-Tetradec-2-enoyl-[acp]. (3R)-3-Hydroxytetradecanoyl-[acyl-carrier protein] <=> trans-Tetradec-2-enoyl-[acp] + H2O (R04568, EC 4.2.1.59). Catalysed by 3-hydroxyacyl-[acyl-carrier-protein] dehydratase: LNP27_11565; UDP-3-O-[3-hydroxymyristoyl] N-acetylglucosamine deacetylase / 3-hydroxyacyl-[acyl-carrier-protein] dehydratase: LNP27_11920.
24) trans-Tetradec-2-enoyl-[acp] => Tetradecanoyl-[acp]. Tetradecanoyl-[acp] + NAD+ <=> trans-Tetradec-2-enoyl-[acp] + NADH + H+ (R04966, EC 1.3.1.9). Catalysed by enoyl-[acyl-carrier protein] reductase / trans-2-enoyl-CoA reductase (NAD+): LNP27_12450; enoyl-[acyl-carrier protein] reductase II: LNP27_07400.
25) Tetradecanoyl-[acp] + Malonyl-[acyl-carrier protein] => 3-Oxohexadecanoyl-[acp]. Tetradecanoyl-[acp] + Malonyl-[acyl-carrier protein] <=> 3-Oxohexadecanoyl-[acp] + CO2 + Acyl-carrier protein (R04968, EC 2.3.1.179, 2.3.1.41). Catalysed by 3-oxoacyl-[acyl-carrier-protein] synthase I: LNP27_11570; 3-oxoacyl-[acyl-carrier-protein] synthase II: fabF.
26) 3-Oxohexadecanoyl-[acp] => (3R)-3-Hydroxypalmitoyl-[acyl-carrier protein]. (3R)-3-Hydroxypalmitoyl-[acyl-carrier protein] + NADP+ <=> 3-Oxohexadecanoyl-[acp] + NADPH + H+ (R04543, EC 1.1.1.100). Catalysed by 3-oxoacyl-[acyl-carrier protein] reductase: LNP27_01135, fabG.
27) (3R)-3-Hydroxypalmitoyl-[acyl-carrier protein] => trans-Hexadec-2-enoyl-[acp]. (3R)-3-Hydroxypalmitoyl-[acyl-carrier protein] <=> trans-Hexadec-2-enoyl-[acp] + H2O (R04544, EC 4.2.1.59). Catalysed by 3-hydroxyacyl-[acyl-carrier-protein] dehydratase: LNP27_11565; UDP-3-O-[3-hydroxymyristoyl] N-acetylglucosamine deacetylase / 3-hydroxyacyl-[acyl-carrier-protein] dehydratase: LNP27_11920.
28) trans-Hexadec-2-enoyl-[acp] => Hexadecanoyl-[acp]. Hexadecanoyl-[acp] + NAD+ <=> trans-Hexadec-2-enoyl-[acp] + NADH + H+ (R04969, EC 1.3.1.9). Catalysed by enoyl-[acyl-carrier protein] reductase / trans-2-enoyl-CoA reductase (NAD+): LNP27_12450; enoyl-[acyl-carrier protein] reductase II: LNP27_07400.

Fatty acid biosynthesis, initiation (module M00082, complete in this genome):
1) Acetyl-CoA => Malonyl-CoA. ATP + Acetyl-CoA + HCO3- <=> ADP + Orthophosphate + Malonyl-CoA (R00742, EC 6.4.1.2). Catalysed by acetyl-CoA carboxylase, biotin carboxylase subunit: accC (LNP27_05210), accC (LNP27_07540); acetyl-CoA carboxylase carboxyl transferase subunit alpha: LNP27_14040; acetyl-CoA carboxylase carboxyl transferase subunit beta: accD (LNP27_02200); acetyl-CoA carboxylase biotin carboxyl carrier protein: accB (LNP27_05205).
2) Malonyl-CoA => Malonyl-[acyl-carrier protein]. Malonyl-CoA + Acyl-carrier protein <=> CoA + Malonyl-[acyl-carrier protein] (R01626, EC 2.3.1.39). Catalysed by [acyl-carrier-protein] S-malonyltransferase: fabD (LNP27_06280).
3) From the substrate of step 1: Acetyl-CoA => Acetyl-[acyl-carrier protein]. Reaction R01624. No gene is listed for this step.
4) Acetyl-[acyl-carrier protein] + Malonyl-[acyl-carrier protein] => Acetoacetyl-[acp]. Reaction R04355 (LNP27_11570, fabF), as in step 1 of module M00083.
Alternative to steps 3-4: Acetyl-CoA + Malonyl-[acyl-carrier protein] => Acetoacetyl-[acp]. Acetyl-CoA + Malonyl-[acyl-carrier protein] <=> Acetoacetyl-[acp] + CoA + CO2 (R10707, EC 2.3.1.180). Catalysed by 3-oxoacyl-[acyl-carrier-protein] synthase III: LNP27_01150, LNP27_01165, LNP27_01210, LNP27_01630, LNP27_05200, LNP27_15015.

beta-Oxidation (module M00087, partly present):
1) Palmitoyl-CoA => trans-Hexadec-2-enoyl-CoA. Palmitoyl-CoA + FAD <=> trans-Hexadec-2-enoyl-CoA + FADH2 (R01279, EC 1.3.3.6). Catalysed by acyl-CoA oxidase: LNP27_11460.
2) trans-Hexadec-2-enoyl-CoA <=> (S)-3-Hydroxyhexadecanoyl-CoA. Reaction R04738. No gene is listed for this step.
3) (S)-3-Hydroxyhexadecanoyl-CoA <=> 3-Oxopalmitoyl-CoA. (S)-3-Hydroxyhexadecanoyl-CoA + NAD+ <=> 3-Oxopalmitoyl-CoA + NADH + H+ (R04737, EC 1.1.1.35). Catalysed by 3-hydroxyacyl-CoA dehydrogenase: LNP27_08210.
4) 3-Oxopalmitoyl-CoA <=> Tetradecanoyl-CoA + Acetyl-CoA. Tetradecanoyl-CoA + Acetyl-CoA <=> CoA + 3-Oxopalmitoyl-CoA (R03991, EC 2.3.1.16). Catalysed by acetyl-CoA acyltransferase: LNP27_08205.
5) Tetradecanoyl-CoA => trans-Tetradec-2-enoyl-CoA. Tetradecanoyl-CoA + FAD <=> trans-Tetradec-2-enoyl-CoA + FADH2 (R03990, EC 1.3.3.6). Catalysed by acyl-CoA oxidase: LNP27_11460.
6) trans-Tetradec-2-enoyl-CoA <=> (S)-3-Hydroxytetradecanoyl-CoA. Reaction R04740. No gene is listed for this step.
7) (S)-3-Hydroxytetradecanoyl-CoA <=> 3-Oxotetradecanoyl-CoA. (S)-3-Hydroxytetradecanoyl-CoA + NAD+ <=> 3-Oxotetradecanoyl-CoA + NADH (R04739, EC 1.1.1.35). Catalysed by 3-hydroxyacyl-CoA dehydrogenase: LNP27_08210.
8) 3-Oxotetradecanoyl-CoA <=> Lauroyl-CoA + Acetyl-CoA. Lauroyl-CoA + Acetyl-CoA <=> CoA + 3-Oxotetradecanoyl-CoA (R03858, EC 2.3.1.16). Catalysed by acetyl-CoA acyltransferase: LNP27_08205.
9) Lauroyl-CoA => 2-trans-Dodecenoyl-CoA. Lauroyl-CoA + FAD <=> 2-trans-Dodecenoyl-CoA + FADH2 (R03857, EC 1.3.3.6). Catalysed by acyl-CoA oxidase: LNP27_11460.
10) 2-trans-Dodecenoyl-CoA <=> (S)-3-Hydroxydodecanoyl-CoA. Reaction R04170. No gene is listed for this step.
11) (S)-3-Hydroxydodecanoyl-CoA <=> 3-Oxododecanoyl-CoA. (S)-3-Hydroxydodecanoyl-CoA + NAD+ <=> 3-Oxododecanoyl-CoA + NADH + H+ (R04741, EC 1.1.1.35). Catalysed by 3-hydroxyacyl-CoA dehydrogenase: LNP27_08210.
12) 3-Oxododecanoyl-CoA <=> Decanoyl-CoA + Acetyl-CoA. Decanoyl-CoA + Acetyl-CoA <=> CoA + 3-Oxododecanoyl-CoA (R04742, EC 2.3.1.16). Catalysed by acetyl-CoA acyltransferase: LNP27_08205.
13) Decanoyl-CoA => trans-Dec-2-enoyl-CoA. Decanoyl-CoA + FAD <=> trans-Dec-2-enoyl-CoA + FADH2 (R04754, EC 1.3.3.6). Catalysed by acyl-CoA oxidase: LNP27_11460.
14) trans-Dec-2-enoyl-CoA <=> (S)-Hydroxydecanoyl-CoA. Reaction R04744. No gene is listed for this step.
15) (S)-Hydroxydecanoyl-CoA <=> 3-Oxodecanoyl-CoA. (S)-Hydroxydecanoyl-CoA + NAD+ <=> 3-Oxodecanoyl-CoA + NADH + H+ (R04743, EC 1.1.1.35). Catalysed by 3-hydroxyacyl-CoA dehydrogenase: LNP27_08210.
16) 3-Oxodecanoyl-CoA <=> Octanoyl-CoA + Acetyl-CoA. Octanoyl-CoA + Acetyl-CoA <=> CoA + 3-Oxodecanoyl-CoA (R03778, EC 2.3.1.16). Catalysed by acetyl-CoA acyltransferase: LNP27_08205.
17) Octanoyl-CoA => trans-Oct-2-enoyl-CoA. Octanoyl-CoA + FAD <=> trans-Oct-2-enoyl-CoA + FADH2 (R03777, EC 1.3.3.6). Catalysed by acyl-CoA oxidase: LNP27_11460.
18) trans-Oct-2-enoyl-CoA <=> (S)-3-Hydroxyoctanoyl-CoA. Reaction R04746. No gene is listed for this step.
19) (S)-3-Hydroxyoctanoyl-CoA <=> 3-Oxooctanoyl-CoA. (S)-3-Hydroxyoctanoyl-CoA + NAD+ <=> 3-Oxooctanoyl-CoA + NADH + H+ (R04745, EC 1.1.1.35). Catalysed by 3-hydroxyacyl-CoA dehydrogenase: LNP27_08210.
20) 3-Oxooctanoyl-CoA <=> Hexanoyl-CoA + Acetyl-CoA. Hexanoyl-CoA + Acetyl-CoA <=> CoA + 3-Oxooctanoyl-CoA (R04747, EC 2.3.1.16). Catalysed by acetyl-CoA acyltransferase: LNP27_08205.
21) Hexanoyl-CoA => trans-Hex-2-enoyl-CoA. Hexanoyl-CoA + FAD <=> trans-Hex-2-enoyl-CoA + FADH2 (R04751, EC 1.3.3.6). Catalysed by acyl-CoA oxidase: LNP27_11460.
22) trans-Hex-2-enoyl-CoA <=> (S)-Hydroxyhexanoyl-CoA. Reaction R04749. No gene is listed for this step.
23) (S)-Hydroxyhexanoyl-CoA <=> 3-Oxohexanoyl-CoA. (S)-Hydroxyhexanoyl-CoA + NAD+ <=> 3-Oxohexanoyl-CoA + NADH + H+ (R04748, EC 1.1.1.35). Catalysed by 3-hydroxyacyl-CoA dehydrogenase: LNP27_08210.
24) 3-Oxohexanoyl-CoA <=> Butanoyl-CoA + Acetyl-CoA. Acetyl-CoA + Butanoyl-CoA <=> CoA + 3-Oxohexanoyl-CoA (R01177, EC 2.3.1.16, 2.3.1.9). Catalysed by acetyl-CoA C-acetyltransferase: LNP27_12885; acetyl-CoA acyltransferase: LNP27_08205.
25) Butanoyl-CoA <=> Crotonoyl-CoA. Butanoyl-CoA + FAD <=> FADH2 + Crotonoyl-CoA (R01175, EC 1.3.3.6). Catalysed by acyl-CoA oxidase: LNP27_11460.
26) Crotonoyl-CoA <=> (S)-3-Hydroxybutanoyl-CoA. Reaction R03026. No gene is listed for this step.
27) (S)-3-Hydroxybutanoyl-CoA <=> Acetoacetyl-CoA. (S)-3-Hydroxybutanoyl-CoA + NAD+ <=> Acetoacetyl-CoA + NADH + H+ (R01975, EC 1.1.1.35). Catalysed by 3-hydroxyacyl-CoA dehydrogenase: LNP27_08210.
28) Acetoacetyl-CoA <=> Acetyl-CoA. 2 Acetyl-CoA <=> CoA + Acetoacetyl-CoA (R00238, EC 2.3.1.16, 2.3.1.9). Catalysed by acetyl-CoA C-acetyltransferase: LNP27_12885; acetyl-CoA acyltransferase: LNP27_08205.

Further reactions:
(6Z,9Z,12Z,15Z,18Z,21Z)-Tetracosahexaenoyl-CoA => (2E,6Z,9Z,12Z,15Z,18Z,21Z)-Tetracosaheptaenoyl-CoA. (6Z,9Z,12Z,15Z,18Z,21Z)-Tetracosahexaenoyl-CoA + Oxygen <=> (2E,6Z,9Z,12Z,15Z,18Z,21Z)-Tetracosaheptaenoyl-CoA + Hydrogen peroxide (R07934, EC 1.3.3.6). Catalysed by acyl-CoA oxidase: LNP27_11460.
(6Z,9Z,12Z,15Z,18Z)-Tetracosapentaenoyl-CoA => (2E,6Z,9Z,12Z,15Z,18Z)-Tetracosahexaenoyl-CoA. (6Z,9Z,12Z,15Z,18Z)-Tetracosapentaenoyl-CoA + Oxygen <=> (2E,6Z,9Z,12Z,15Z,18Z)-Tetracosahexaenoyl-CoA + Hydrogen peroxide (R07950, EC 1.3.3.6). Catalysed by acyl-CoA oxidase: LNP27_11460.
Hexadecanoic acid => Palmitoyl-CoA. ATP + Hexadecanoic acid + CoA <=> AMP + Palmitoyl-CoA + Diphosphate (R01280, EC 6.2.1.3). Catalysed by long-chain-fatty-acid---CoA ligase: LNP27_08220.
Hexadecanoyl-[acp] => 3-Oxostearoyl-[acp]. Hexadecanoyl-[acp] + Malonyl-[acyl-carrier protein] <=> 3-Oxostearoyl-[acp] + Acyl-carrier protein + CO2 (R07762, EC 2.3.1.179, 2.3.1.41). Catalysed by 3-oxoacyl-[acyl-carrier-protein] synthase I: LNP27_11570; 3-oxoacyl-[acyl-carrier-protein] synthase II: fabF.
3-Oxostearoyl-[acp] => (3R)-3-Hydroxyoctadecanoyl-[acyl-carrier protein]. 3-Oxostearoyl-[acp] + NADPH + H+ <=> (3R)-3-Hydroxyoctadecanoyl-[acyl-carrier protein] + NADP+ (R07763, EC 1.1.1.100). Catalysed by 3-oxoacyl-[acyl-carrier protein] reductase: LNP27_01135, fabG.
(3R)-3-Hydroxyoctadecanoyl-[acyl-carrier protein] => (2E)-Octadecenoyl-[acp]. (3R)-3-Hydroxyoctadecanoyl-[acyl-carrier protein] <=> (2E)-Octadecenoyl-[acp] + H2O (R07764, EC 2.3.1.-, 4.2.1.-). Catalysed by 3-hydroxyacyl-[acyl-carrier-protein] dehydratase: LNP27_11565.
(2E)-Octadecenoyl-[acp] => Octadecanoyl-[acyl-carrier protein]. (2E)-Octadecenoyl-[acp] + NADH + H+ <=> Octadecanoyl-[acyl-carrier protein] + NAD+ (R07765, EC 1.3.1.9). Catalysed by enoyl-[acyl-carrier protein] reductase II: LNP27_07400.
Links Octadecanoyl-[acyl-carrier protein] and Oleoyl-[acyl-carrier protein]. Octadecanoyl-[acyl-carrier protein] + 2 Reduced ferredoxin + Oxygen + 2 H+ <=> Oleoyl-[acyl-carrier protein] + 2 Oxidized ferredoxin + 2 H2O (R03370, EC 1.14.19.2). Catalysed by acyl-[acyl-carrier protein] desaturase: LNP27_04065.

Modules complete in this genome:
beta-Oxidation, acyl-CoA synthesis (M00086)
Fatty acid biosynthesis, initiation (M00082)
Fatty acid biosynthesis, elongation (M00083)
